One subsystem of AGORA2 Pediococcus acidilactici MA18 5M, a genome-scale metabolic model of Pediococcus acidilactici MA18 5M, version 2.01: 11 reactions and 13 genes.
Reactions are grouped by the subsystem they have in other AGORA2 strains.

- N6-(1,2-Dicarboxyethyl)-AMP <-> AMP + Fumarate in the cytoplasm. adenylsuccinate lyase (EC 4.3.2.2), encoded by KIW_RS06295 or WP_002832039.1 or WP_002832039.1 or KIW_RS06295. Rhea 16856; KEGG R01083; MetaNetX MNXR95493.
- (S)-2-[5-Amino-1-(5-phospho-D-ribosyl)imidazole-4-carboxamido]succinate <-> 5-Amino-1-(5-Phospho-D-ribosyl)imidazole-4-carboxamide + Fumarate in the cytoplasm. adenylosuccinate lyase (EC 4.3.2.2), encoded by WP_002832039.1 or KIW_RS06295 or KIW_RS06295 or WP_002832039.1. MetaNetX MNXR95494.
- 10-Formyltetrahydrofolate + 5-Amino-1-(5-Phospho-D-ribosyl)imidazole-4-carboxamide <-> 5-Formamido-1-(5-phospho-D-ribosyl)imidazole-4-carboxamide + 5,6,7,8-Tetrahydrofolate in the cytoplasm. Phosphoribosylaminoimidazolecarboxamide Formyltransferase (EC 2.1.2.3), encoded by 1080365.4.964_12.peg. Rhea 22195; KEGG R04560; MetaNetX MNXR95639.
- H2O + IMP <-> 5-Formamido-1-(5-phospho-D-ribosyl)imidazole-4-carboxamide in the cytoplasm. IMP Cyclohydrolase (EC 2.1.2.3, 3.5.4.10), encoded by 1080365.4.964_12.peg. Rhea 18448; KEGG R01127; MetaNetX MNXR100783.
- L-glutamine + H2O + 5-Phospho-alpha-D-ribose 1-diphosphate -> L-glutamate + Diphosphate + 5-Phospho-beta-D-ribosylamine in the cytoplasm. Glutamine Phosphoribosyldiphosphate Amidotransferase (EC 2.4.2.14), encoded by 1080365.4.967.peg. Rhea 14908; KEGG R01072; MetaNetX MNXR100287.
- ATP + Glycine + 5-Phospho-beta-D-ribosylamine -> ADP + N1-(5-Phospho-D-ribosyl)glycinamide + H+ + phosphate in the cytoplasm. phosphoribosylglycinamide synthetase (EC 6.3.4.13), encoded by 1080365.4.963.peg. MetaNetX MNXR69784.
- 10-Formyltetrahydrofolate + N1-(5-Phospho-D-ribosyl)glycinamide -> N2-Formyl-N1-(5-phospho-D-ribosyl)glycinamide + H+ + 5,6,7,8-Tetrahydrofolate in the cytoplasm. phosphoribosylglycinamide formyltransferase, irreversible (EC 2.1.2.2), encoded by 1080365.4.965_3.peg. MetaNetX MNXR2551.
- ATP + N2-Formyl-N1-(5-phospho-D-ribosyl)glycinamide + L-glutamine + H2O -> ADP + 2-(Formamido)-N1-(5-phospho-D-ribosyl)acetamidine + L-glutamate + H+ + phosphate in the cytoplasm. Phosphoribosylformylglycinamidine Synthase (EC 6.3.5.3), encoded by 1080365.4.968_5.peg or 1080365.4.969_6.peg or 1080365.4.970_7.peg. MetaNetX MNXR103165.
- ATP + 2-(Formamido)-N1-(5-phospho-D-ribosyl)acetamidine -> ADP + 5-amino-1-(5-phospho-D-ribosyl)imidazole + 2 H+ + phosphate in the cytoplasm. phosphoribosylaminoimidazole synthase (EC 6.3.3.1), encoded by 1080365.4.966_8.peg. MetaNetX MNXR103157.
- 5-amino-1-(5-phospho-D-ribosyl)imidazole + ATP + Bicarbonate -> 5-amino-1-(5-phospho-D-ribosyl)imidazole-4-carboxylate + ADP + H+ + phosphate in the cytoplasm. Phosphoribosylaminoimidazole carboxylase (EC 4.1.1.21), encoded by 1080365.4.972_9.peg or 1080365.4.973_22.peg. MetaNetX MNXR79878.
- 5-amino-1-(5-phospho-D-ribosyl)imidazole-4-carboxylate + L-aspartate + ATP -> (S)-2-[5-Amino-1-(5-phospho-D-ribosyl)imidazole-4-carboxamido]succinate + ADP + H+ + phosphate in the cytoplasm. phosphoribosylaminoimidazolesuccinocarboxamide synthase (EC 6.3.2.6), encoded by 1080365.4.971_10.peg. MetaNetX MNXR103158.

Subsystem: Purine synthesis